One subsystem of AA7 (Toepfer-Lab/C7-maize-syncom), a genome-scale metabolic model of an organism or community that the file does not name: 24 reactions and 27 genes.
The model file names no subsystems; reactions are grouped by the subsystem or pathway that their identifiers have in BiGG, VMH, KEGG or MetaCyc, so a group may be only a fragment of its pathway.

1. 3-hydroxyisobutyryl-CoA hydrolase, EC 3.1.2.4
   (S)-3-Hydroxyisobutyryl-CoA + H2O => 3-Hydroxy-2-methylpropanoate + CoA + H+  (cytosol)
   Genes: WP_079226731.1

2. 3-hydroxyisobutyrate dehydrogenase, EC 1.1.1.35
   3-Hydroxy-2-methylpropanoate + NAD+ => H+ + (S)-Methylmalonate semialdehyde + NADH  (cytosol)
   Genes: WP_079226509.1

3. L 3 aminoisobutyrate transaminase
   L-Alanine + (S)-Methylmalonate semialdehyde <=> L-3-Amino-isobutanoate + Pyruvate  (cytosol)
   Genes: WP_079229827.1

4. 2-aceto-2-hydroxybutanoate synthase, EC 2.2.1.6
   2-Oxobutanoate + H+ + Pyruvate => (S)-2-Aceto-2-hydroxybutanoate + CO2  (cytosol)
   Genes: WP_079228616.1 or (WP_003250040.1 and WP_060484248.1)

5. Ketol-acid reductoisomerase (2-Acetolactate), EC 1.1.1.86
   (S)-2-Aceto-2-hydroxybutanoate + H+ + NADPH <=> (R)-2,3-Dihydroxy-3-methylpentanoate + NADP+  (cytosol)
   Genes: WP_027917653.1

6. Dihydroxy-acid dehydratase (2,3-dihydroxy-3-methylpentanoate), EC 4.2.1.9
   (R)-2,3-Dihydroxy-3-methylpentanoate => (S)-3-Methyl-2-oxopentanoate + H2O  (cytosol)
   Genes: WP_027916855.1 or WP_079230078.1

7. Valine dehydrogenase
   H2O + L-Isoleucine + NAD+ <=> (S)-3-Methyl-2-oxopentanoate + H+ + NADH + Ammonium  (cytosol)
   Genes: WP_079226560.1

8. Isoleucine transaminase, EC 2.6.1.42
   2-Oxoglutarate + L-Isoleucine <=> (S)-3-Methyl-2-oxopentanoate + L-Glutamate  (cytosol)
   Genes: WP_027916771.1

9. Leucine transaminase, EC 2.6.1.42, 2.6.1.6, 2.6.1.67
   2-Oxoglutarate + L-Leucine <=> 4-Methyl-2-oxopentanoate + L-Glutamate  (cytosol)
   Genes: WP_027916771.1

10. L leucine dehydrogenase, EC 1.4.1.9
   H2O + L-Leucine + NAD+ <=> 4-Methyl-2-oxopentanoate + H+ + NADH + Ammonium  (cytosol)
   Genes: WP_079226560.1

11. Valine transaminase, EC 2.6.1.42, 2.6.1.6
   2-Oxoglutarate + L-Valine <=> 3-Methyl-2-oxobutanoate + L-Glutamate  (cytosol)
   Genes: WP_027916771.1 or WP_079230572.1

12. 2-isopropylmalate synthase, EC 2.3.3.13
   3-Methyl-2-oxobutanoate + Acetyl-CoA + H2O => 3-Carboxy-3-hydroxy-4-methylpentanoate + CoA + H+  (cytosol)
   Genes: WP_079229550.1

13. 2-isopropylmalate hydratase, EC 4.2.1.33
   2-Isopropylmaleate + H2O <=> 3-Carboxy-3-hydroxy-4-methylpentanoate  (cytosol)
   Genes: WP_079227074.1 and WP_079227075.1

14. Valine dehydrogenase, EC 1.4.1.23, 1.4.1.9
   H2O + NAD+ + L-Valine <=> 3-Methyl-2-oxobutanoate + H+ + NADH + Ammonium  (cytosol)
   Genes: WP_079226560.1

15. Valine-pyruvate aminotransferase, EC 2.6.1.66
   3-Methyl-2-oxobutanoate + L-Alanine <=> Pyruvate + L-Valine  (cytosol)
   Genes: WP_079226490.1 or WP_192858676.1

16. Acetolactate synthase, EC 2.2.1.6
   H+ + 2 Pyruvate => (S)-2-Acetolactate + CO2  (cytosol)
   Genes: WP_060483672.1 or WP_079228616.1 or (WP_003250040.1 and WP_060484248.1)

17. Ketol-acid reductoisomerase (2,3-dihydroxy-3-methylbutanoate), EC 1.1.1.383, 1.1.1.86
   (R)-2,3-Dihydroxy-3-methylbutanoate + NADP+ <=> (S)-2-Acetolactate + H+ + NADPH  (cytosol)
   Genes: WP_027917653.1

18. Acyl CoA dehydrogenase  isobutyryl CoA, EC 1.3.99.2
   2 Isobutyryl-CoA + O2 => 2 2-Methylprop-2-enoyl-CoA + 2 H2O  (cytosol)
   Genes: WP_079228579.1 or WP_079230415.1

19. Dihydroxy-acid dehydratase (2,3-dihydroxy-3-methylbutanoate), EC 4.2.1.9
   (R)-2,3-Dihydroxy-3-methylbutanoate => 3-Methyl-2-oxobutanoate + H2O  (cytosol)
   Genes: WP_027916855.1

20. 3-isopropylmalate dehydrogenase, EC 1.1.1.85
   3-Carboxy-2-hydroxy-4-methylpentanoate + NAD+ => 3-Carboxy-4-methyl-2-oxopentanoate + H+ + NADH  (cytosol)
   Genes: WP_027919152.1 or WP_079227540.1

21. 2-Oxo-4-methyl-3-carboxypentanoate decarboxylation, EC 1.1.1.85
   3-Carboxy-4-methyl-2-oxopentanoate + H+ => 4-Methyl-2-oxopentanoate + CO2  (cytosol)
   Genes: none (spontaneous)

22. 3-isopropylmalate dehydratase, EC 4.2.1.33
   3-Carboxy-2-hydroxy-4-methylpentanoate <=> 2-Isopropylmaleate + H2O  (cytosol)
   Genes: WP_079227074.1 and WP_079227075.1

23. Isovaleryl CoA synthetase
   3-Methylbutanoic acid + ATP + CoA => AMP + Isovaleryl-CoA + Diphosphate  (cytosol)
   Genes: WP_079227259.1

24. L-threonine deaminase, EC 4.3.1.19
   L-Threonine => 2-Oxobutanoate + Ammonium  (cytosol)
   Genes: WP_027920931.1 or WP_079227821.1 or WP_079227977.1 or WP_079230592.1

Subsystem: Valine, leucine, and isoleucine metabolism